One subsystem of 111015.3 (emmamglass/ProbioticsAndWomensHealth), a genome-scale metabolic model of Actinomyces radicidentis: 81 reactions and 91 genes.
The model file names no subsystems; reactions are grouped by the subsystem or pathway that their identifiers have in BiGG, VMH, KEGG or MetaCyc, so a group may be only a fragment of its pathway.
Gene identifiers with a prefix, such as ard:AXF14_08590, appear to be sequence matches in KEGG and can belong to other species.

1. ATP:IDP phosphotransferase, EC 2.7.4.6
   ATP + IDP ⇌ ADP + ITP  (cytosol)
   Genes: ard:AXF14_08590

2. Inosine 5'-triphosphate pyrophosphohydrolase, EC 3.6.1.-, 3.6.1.19, 3.6.1.8
   H2O + ITP → PPi + 2 H+ + IMP  (cytosol)
   Genes: cst:CLOST_0588 or ard:AXF14_00060

3. IMP dehydrogenase, EC 1.1.1.205
   IMP + H2O + NAD ⇌ XMP + NADH + H+  (cytosol)
   Genes: ard:AXF14_04030 or ard:AXF14_07445 or fia:NA23_02075 or ard:AXF14_07455

4. Xanthosine 5'-Phosphate Phosphohydrolase, EC 3.1.3.5
   H2O + XMP → Phosphate + Xanthosine  (cytosol)
   Genes: krs:EQG70_14095 or ari:UM93_12325 or bana:BARAN1_0251 or ard:AXF14_06275 or elim:B2M23_13415

5. RXN0-363, EC 3.2.2.1, 3.2.2.8
   H2O + Xanthosine ⇌ D-Ribose + XAN  (cytosol)
   Genes: ard:AXF14_03815

6. Xanthosine:Orthophosphate Ribosyltransferase, EC 2.4.2.-, 2.4.2.1
   XAN + Ribose 1-phosphate → Xanthosine + Phosphate  (cytosol)
   Genes: ard:AXF14_12100 or ard:AXF14_00565

7. Xmp:Pyrophosphate Phosphoribosyltransferase, EC 2.4.2.22, 2.4.2.8
   PRPP + XAN → PPi + H+ + XMP  (cytosol)
   Genes: hbv:ABIV_1695 or ard:AXF14_06750

8. Gmp Synthetase, EC 6.3.4.1, 6.3.5.2
   ATP + NH3 + XMP → PPi + AMP + 3 H+ + GMP  (cytosol)
   Genes: ard:AXF14_03305 or ard:AXF14_05235 or ard:AXF14_07525 or acq:AM609_12090

9. 5'-AMP nucleotidase, EC 3.1.3.5
   H2O + GMP ⇌ Phosphate + Guanosine  (cytosol)
   Genes: krs:EQG70_14095 or ari:UM93_12325 or bana:BARAN1_0251 or ard:AXF14_06275 or elim:B2M23_13415

10. Guanosine ribohydrolase, EC 3.2.2.1
   H2O + Guanosine ⇌ Guanine + beta-D-Ribofuranose  (cytosol)
   Genes: ard:AXF14_03815

11. Deoxyguanosine:orthophosphate ribosyltransferase, EC 2.4.2.1, 2.4.2.4
   Guanine + deoxyribose-1-phosphate → Deoxyguanosine + Phosphate  (cytosol)
   Genes: ard:AXF14_12100 or ard:AXF14_00565

12. dGTP triphosphohydrolase, EC 3.1.5.1
   H2O + dGTP ⇌ Triphosphate + Deoxyguanosine + H+  (cytosol)
   Genes: ard:AXF14_09725

13. ATP:deoxyguanosine 5'-phosphotransferase, EC 2.7.1.113
   ATP + Deoxyguanosine ⇌ ADP + H+ + dGMP  (cytosol)
   Genes: rter:IDM49_03820

14. 2'-Deoxyguanosine 5'-monophosphate phosphohydrolase, EC 3.1.3.5
   dGMP + H2O → Phosphate + Deoxyguanosine  (cytosol)
   Genes: krs:EQG70_14095 or ari:UM93_12325 or bana:BARAN1_0251 or ard:AXF14_06275 or elim:B2M23_13415

15. Dgmp Phosphotransferase, EC 2.7.4.12, 2.7.4.8
   ATP + H+ + dGMP ⇌ ADP + dGDP  (cytosol)
   Genes: pvn:A7sIIA15_03470 or ard:AXF14_10510

16. Dgdp Phosphotransferase, EC 2.7.4.6
   ATP + dGDP ⇌ ADP + dGTP  (cytosol)
   Genes: ard:AXF14_08590

17. 2'-Deoxyguanosine 5'-triphosphate diphosphohydrolase, EC 3.6.1.-, 3.6.1.19
   H2O + dGTP → PPi + 2 H+ + dGMP  (cytosol)
   Genes: cst:CLOST_0588 or ard:AXF14_00060

18. dATP:pyruvate O2-phosphotransferase, EC 2.7.1.40
   Phosphoenolpyruvate + H+ + dGDP ⇌ Pyruvate + dGTP  (cytosol)
   Genes: ard:AXF14_11155

19. GTP:pyruvate 2-O-phosphotransferase, EC 2.7.1.40
   GDP + Phosphoenolpyruvate + H+ ⇌ Pyruvate + GTP  (cytosol)
   Genes: ard:AXF14_11155

20. dATP:pyruvate 2-O-phosphotransferase, EC 2.7.1.40
   Phosphoenolpyruvate + H+ + dADP ⇌ Pyruvate + dATP  (cytosol)
   Genes: ard:AXF14_11155

21. Dadp Phosphotransferase, EC 2.7.4.6
   ATP + dADP ⇌ ADP + dATP  (cytosol)
   Genes: ard:AXF14_08590

22. 2'-Deoxyguanosine 5'-diphosphate:oxidized-thioredoxin, EC 1.17.4.1
   GDP + trdrd ⇌ H2O + dGDP + trdox  (cytosol)
   Genes: ard:AXF14_05030 or ard:AXF14_04995 or jpo:G7058_09485

23. 2'-Deoxyadenosine 5'-diphosphate:oxidized-thioredoxin, EC 1.17.4.1
   ADP + trdrd ⇌ H2O + dADP + trdox  (cytosol)
   Genes: ard:AXF14_05030 or ard:AXF14_04995 or jpo:G7058_09485

24. Atp:Damp Phosphotransferase, EC 2.7.4.11, 2.7.4.3
   ATP + H+ + dAMP ⇌ ADP + dADP  (cytosol)
   Genes: ard:AXF14_07285

25. Purine Nucleoside Phosphorylase, EC 2.4.2.1, 2.4.2.15
   Guanine + Ribose 1-phosphate → Guanosine + Phosphate  (cytosol)
   Genes: ard:AXF14_12100 or ard:AXF14_00565

26. Diphosphate 5-Phospho-Alpha-D-Ribosyltransferase, EC 2.4.2.22, 2.4.2.7, 2.4.2.8
   PRPP + Guanine → GMP + PPi + H+  (cytosol)
   Genes: ard:AXF14_10195 or syf:Synpcc7942_2454 or hbv:ABIV_1695 or ard:AXF14_06750

27. Guanosine 3',5'-Cyclic Phosphate 5'-Nucleotidohydrolase, Nucleus, EC 3.1.4.17, 3.1.4.35
   H2O + cGMP ⇌ H+ + GMP  (cytosol)
   Genes: hse:Hsero_0309

28. Guanylate Kinase, EC 2.7.4.8
   ATP + H+ + GMP ⇌ ADP + GDP  (cytosol)
   Genes: pvn:A7sIIA15_03470 or ard:AXF14_10510

29. Inosinase, EC 3.2.2.1, 3.2.2.2
   H2O + Inosine ⇌ HYXN + beta-D-Ribofuranose  (cytosol)
   Genes: ard:AXF14_03815

30. Inosine:Phosphate Alpha-D-Ribosyltransferase, EC 2.4.2.1, 2.4.2.15
   HYXN + Ribose 1-phosphate → Inosine + Phosphate  (cytosol)
   Genes: ard:AXF14_12100 or ard:AXF14_00565

31. 5'-AMP nucleotidase, EC 3.1.3.5, 3.1.3.99
   H2O + IMP ⇌ Phosphate + Inosine  (cytosol)
   Genes: krs:EQG70_14095 or ari:UM93_12325 or bana:BARAN1_0251 or ard:AXF14_06275 or elim:B2M23_13415

32. Adenosine Deaminase, EC 3.5.4.4
   H2O + H+ + Adenosine ⇌ NH3 + Inosine  (cytosol)
   Genes: ard:AXF14_07080

33. Deoxyinosine:orthophosphate ribosyltransferase, EC 2.4.2.1, 2.4.2.4
   HYXN + deoxyribose-1-phosphate → Deoxyinosine + Phosphate  (cytosol)
   Genes: ard:AXF14_12100 or ard:AXF14_00565

34. Deoxyadenosine Aminohydrolase, EC 3.5.4.4
   H2O + H+ + Deoxyadenosine ⇌ NH3 + Deoxyinosine  (cytosol)
   Genes: ard:AXF14_07080

35. Hypoxanthine Phosphoribosyltransferase, EC 2.4.2.8
   PRPP + HYXN → PPi + H+ + IMP  (cytosol)
   Genes: ard:AXF14_06750

36. ADENYLOSUCCINATE-SYNTHASE-RXN, EC 6.3.4.4
   GTP + L-Aspartate + IMP → Phosphate + GDP + 2 H+ + Adenylosuccinate  (cytosol)
   Genes: ard:AXF14_06165

37. 6-N-(1,2-dicarboxyethyl)AMP AMP-lyase, EC 4.3.2.2
   Adenylosuccinate ⇌ AMP + Fumarate  (cytosol)
   Genes: ard:AXF14_04290

38. 6-N-(1,2-Dicarboxyethyl)Amp Amp-Lyase, EC 4.3.2.2
   SAICAR ⇌ Fumarate + AICAR  (cytosol)
   Genes: ard:AXF14_04290

39. 10-Formyltetrahydrofolate:5'-phosphoribosyl-5-amino-4-, EC 2.1.2.3
   10-Formyltetrahydrofolate + AICAR ⇌ FAICAR + Tetrahydrofolate  (cytosol)
   Genes: ard:AXF14_00910

40. Phosphoribosylglycinamide Formyltransferase, EC 2.1.2.2
   10-Formyltetrahydrofolate + GAR ⇌ H+ + Tetrahydrofolate + N-Formyl-GAR  (cytosol)
   Genes: ard:AXF14_10995 or ard:AXF14_00920

41. Phosphoribosylformylglycinamidine Synthase, EC 6.3.5.3
   H2O + ATP + L-Glutamine + N-Formyl-GAR → 5'-Phosphoribosylformylglycinamidine + ADP + Phosphate + L-Glutamate + H+  (cytosol)
   Genes: taci:TDSAC_1210 or opr:Ocepr_0685

42. Phosphoribosylformylglycinamidine Cyclo-Ligase, EC 6.3.3.1
   ATP + 5'-Phosphoribosylformylglycinamidine ⇌ AIR + ADP + Phosphate + H+  (cytosol)
   Genes: ard:AXF14_06330

43. 5-Amino-1-(5-Phospho-D-Ribosyl)Imidazole:Carbon-Dioxide Ligase (Adp-Forming), EC 6.3.4.18
   ATP + H2CO3 + AIR → 5-phosphoribosyl-5-carboxyaminoimidazole + ADP + Phosphate + 2 H+  (cytosol)
   Genes: ard:AXF14_01765

44. IMP 1,2-hydrolase (decyclizing), EC 2.1.2.3, 3.5.4.10
   FAICAR → H2O + IMP  (cytosol)
   Genes: ard:AXF14_00910

45. N-Ribosyladenine Ribohydrolase, EC 3.2.2.1, 3.2.2.7
   H2O + Adenosine ⇌ Adenine + beta-D-Ribofuranose  (cytosol)
   Genes: ard:AXF14_03815

46. Purine Nucleoside Phosphorylase, EC 2.4.2.1
   Adenosine + Phosphate ⇌ Adenine + Ribose 1-phosphate  (cytosol)
   Genes: ard:AXF14_12100 or ard:AXF14_00565

47. Deoxyadenosine:orthophosphate ribosyltransferase, EC 2.4.2.1
   Adenine + deoxyribose-1-phosphate → Deoxyadenosine + Phosphate  (cytosol)
   Genes: ard:AXF14_12100 or ard:AXF14_00565

48. ATP:deoxyadenosine 5'-phosphotransferase, EC 2.7.1.76
   ATP + Deoxyadenosine ⇌ ADP + H+ + dAMP  (cytosol)
   Genes: ljf:FI9785_1779

49. 2'-Deoxyadenosine 5'-monophosphate phosphohydrolase, EC 3.1.3.5
   dAMP + H2O → Phosphate + Deoxyadenosine  (cytosol)
   Genes: krs:EQG70_14095 or ari:UM93_12325 or bana:BARAN1_0251 or ard:AXF14_06275 or elim:B2M23_13415

50. ADENPRIBOSYLTRAN-RXN, EC 2.4.2.7, 2.4.2.8
   PRPP + Adenine → PPi + AMP + H+  (cytosol)
   Genes: ard:AXF14_10195 or syf:Synpcc7942_2454 or ard:AXF14_06750

51. Amp Phosphoribohydrolase, EC 3.2.2.4
   H2O + AMP ⇌ alpha-D-Ribose 5-phosphate + Adenine  (cytosol)
   Genes: pfq:QQ39_14110

52. GMP synthase, EC 6.3.5.2
   H2O + ATP + L-Glutamine + XMP → PPi + AMP + L-Glutamate + 3 H+ + GMP  (cytosol)
   Genes: ard:AXF14_03305 or ard:AXF14_05235 or ard:AXF14_07525 or acq:AM609_12090

53. ATP:ADP phosphatransferase
   →
   Genes: ard:AXF14_08590 Closed in the default model.

54. Gdp Phosphotransferase, EC 2.7.4.6
   ATP + GDP ⇌ ADP + GTP  (cytosol)
   Genes: ard:AXF14_08590

55. Atp:Didp Phosphotransferase, EC 2.7.4.6
   dIDP + ATP ⇌ dITP + ADP  (cytosol)
   Genes: ard:AXF14_08590

56. 2'-Deoxyinosine-5'-triphosphate pyrophosphohydrolase, EC 3.6.1.-, 3.6.1.19
   H2O + dITP → dIMP + PPi + 2 H+  (cytosol)
   Genes: cst:CLOST_0588 or ard:AXF14_00060

57. Sulfate Adenylyltransferase, EC 2.7.7.4
   APS + PPi → Sulfate + ATP  (cytosol)
   Genes: brk:CWS35_01960 or aol:S58_11700 or ard:AXF14_08530 or dvn:HQ394_03370 or cdq:BOQ54_18705 or nja:NSJP_1464 or ard:AXF14_08525 or krh:KRH_05380

58. Adenylylsulfate Kinase, EC 2.7.1.25
   ATP + APS ⇌ 3-phosphoadenylylsulfate + ADP + H+  (cytosol)
   Genes: brk:CWS35_01960 or aol:S58_11700 or dvn:HQ394_03370 or cdq:BOQ54_18705 or nja:NSJP_1464

59. Allantoin Synthetase, EC 4.1.1.-
   5-Hydroxy-2-oxo-4-ureido-2,5-dihydro-1H-imidazole-5-carboxylate + H+ → Allantoin + CO2  (cytosol)
   Genes: azl:AZL_a03430

60. 3.6.4.9-RXN, EC 3.6.1.15, 3.6.1.3, 3.6.1.5
   H2O + ATP → ADP + Phosphate + H+  (cytosol)
   Genes: ard:AXF14_12675 or splu:LK06_022770 or mana:MAMMFC1_02834 or aaxa:NCTC10138_00241 or ols:Olsu_1341 or ard:AXF14_04310 or gps:C427_1952

61. 1-(5'-Phosphoribosyl)-5-Amino-4-Imidazolecarboxamide:Pyrophosphate Phosphoribosyltransferase, EC 2.4.2.7
   5-Amino-4-imidazolecarboxyamide + PRPP → AICAR + PPi + H+  (cytosol)
   Genes: ard:AXF14_10195 or syf:Synpcc7942_2454

62. 5'-Nucleotidase, EC 3.1.3.5
   H2O + AMP → Phosphate + Adenosine  (cytosol)
   Genes: krs:EQG70_14095 or ari:UM93_12325 or bana:BARAN1_0251 or ard:AXF14_06275 or elim:B2M23_13415

63. Adenylate Cyclase, Nucleus, EC 4.6.1.1
   ATP → PPi + H+ + cAMP  (cytosol)
   Genes: bof:FQV39_14950 or arp:NIES39_E02730 or emx:FKV68_21460 or fri:FraEuI1c_6737 or lbo:LBWT_16550 or arp:NIES39_A07050 or ter:Tery_3412 or aba:Acid345_2395 or sur:STAUR_4430 or ard:AXF14_01795 or lfs:HFV01_12075

64. Adenosine 3',5'-Phosphate 5'-Nucleotidohydrolase, Nucleus, EC 3.1.4.17, 3.1.4.53
   cAMP + H2O → AMP + H+  (cytosol)
   Genes: fsy:FsymDg_3445 or hse:Hsero_0309 or ccoh:SAMEA4530647_0482 or rfs:C1I64_15250

65. Guanylate Cyclase, Nucleus, EC 4.6.1.1, 4.6.1.2
   GTP → cGMP + PPi + H+  (cytosol)
   Genes: bof:FQV39_14950 or arp:NIES39_E02730 or emx:FKV68_21460 or fri:FraEuI1c_6737 or lbo:LBWT_16550 or arp:NIES39_A07050 or ter:Tery_3412 or aba:Acid345_2395 or sur:STAUR_4430 or ard:AXF14_01795 or lfs:HFV01_12075

66. Glutamine Ribosylpyrophosphate 5-Phosphate Amidotransferase, EC 2.4.2.14
   H2O + L-Glutamine + PRPP → 5-Phosphoribosylamine + PPi + L-Glutamate + H+  (cytosol)
   Genes: ahw:NCTC11636_01387

67. Phosphoribosylglycinamide Synthetase, EC 6.3.4.13
   ATP + Glycine + 5-Phosphoribosylamine → ADP + Phosphate + H+ + GAR  (cytosol)
   Genes: ard:AXF14_06215

68. Gtp Diphosphokinase, EC 2.7.6.5
   ATP + GTP ⇌ AMP + 2 H+ + Guanosine 5'-triphosphate,3'-diphosphate  (cytosol)
   Genes: ard:AXF14_10200

69. Guanosine-5'-Triphosphate,3'-Diphosphate Pyrophosphatase, EC 3.6.1.11, 3.6.1.40
   Guanosine 5'-triphosphate,3'-diphosphate + H2O → Guanosine 3',5'-bis(diphosphate) + Phosphate + H+  (cytosol)
   Genes: ard:AXF14_02840 or teh:GKE56_16120

70. Guanosine-3',5'-bis(diphosphate) 3'-pyrophosphohydrolase, EC 3.1.7.2
   H2O + Guanosine 3',5'-bis(diphosphate) → PPi + GDP  (cytosol)
   Genes: ard:AXF14_10200

71. Phosphoribosylaminoimidazole-Succinocarboxamide Synthetase, EC 6.3.2.6
   5'-Phosphoribosyl-4-carboxy-5-aminoimidazole + ATP + L-Aspartate → SAICAR + ADP + Phosphate + 2 H+  (cytosol)
   Genes: pra:PALO_01055 or aos:AXE84_03175

72. Adp-Ribose Pyrophosphatase, EC 3.6.1.-, 3.6.1.13, 3.6.1.21
   ADPribose + H2O → AMP + 2 H+ + ribose-5-phosphate  (cytosol)
   Genes: dgi:Desgi_1914

73. APS:ATP adenylyltransferase, EC 2.7.7.53
   ATP + APS → AppppA + Sulfate + H+  (cytosol)
   Genes: ard:AXF14_10115 or cub:BJK06_00940 or thm:CL1_0673

74. P1,P4-Bis(5'-Adenosyl)-Tetraphosphate Adenylohydrolase, EC 3.6.1.17, 3.6.1.61
   H2O + AppppA ⇌ ATP + AMP + H+  (cytosol)
   Genes: tco:Theco_2395 or opr:Ocepr_0595

75. ADP:ATP adenylyltransferase, EC 2.7.7.53
   ATP + ADP → Phosphate + H+ + AppppA  (cytosol)
   Genes: ard:AXF14_10115 or cub:BJK06_00940 or thm:CL1_0673

76. Bis(5'-Adenosyl)-Triphosphatase, EC 3.6.1.29
   ApppA + H2O → ADP + AMP + H+  (cytosol)
   Genes: kba:A0U89_01885

77. ATP:carbamate phosphotransferase, EC 2.7.2.2
   ADP + 2 H+ + Carbamoylphosphate → ATP + CO2 + NH3  (cytosol)
   Genes: ard:AXF14_11730

78. 5-carboxyamino-1-(5-phospho-D-ribosyl)imidazole carboxymutase, EC 5.4.99.18
   5'-Phosphoribosyl-4-carboxy-5-aminoimidazole → 5-phosphoribosyl-5-carboxyaminoimidazole + H+  (cytosol)
   Genes: ard:AXF14_01760

79. XTP pyrophosphohydrolase, EC 3.6.1.-, 3.6.1.19, 3.6.1.66
   XTP + H2O → PPi + 2 H+ + XMP  (cytosol)
   Genes: cst:CLOST_0588 or ard:AXF14_00060

80. GTP diphosphohydrolase (diphosphate-forming), EC 3.6.1.19, 3.6.1.8
   H2O + GTP → PPi + 2 H+ + GMP  (cytosol)
   Genes: cst:CLOST_0588 or ard:AXF14_00060

81. Adenylokinase, EC 2.7.4.3
   ATP + AMP + H+ ⇌ 2 ADP  (cytosol)
   Genes: ard:AXF14_07285

Subsystem: Purine metabolism